A KEGG organism pathway
Organism: Nocardioides sp. L-11A (Prokaryotes > Bacteria > Actinomycetota > Nocardioides)
The steps and any description are KEGG's general ones. This genome's genes are matched to them by orthology.

[Genes]
* ribA (QJ852_25515): (GenBank) GTP cyclohydrolase II [K01497; EC 3.5.4.25]
* QJ852_16170: 3-deoxy-7-phosphoheptulonate synthase class II [K01626; EC 2.5.1.54]
* QJ852_01240: aminodeoxychorismate/anthranilate synthase component II [K01658; EC 4.1.3.27]
* QJ852_03455: AMP-binding protein [K01897; EC 6.2.1.3]
* QJ852_03945: AMP-binding protein [K01897; EC 6.2.1.3]
* QJ852_04040: long-chain fatty acid--CoA ligase [K01897; EC 6.2.1.3]
* QJ852_10850: AMP-binding protein [K01897; EC 6.2.1.3]
* QJ852_15610: AMP-binding protein [K01897; EC 6.2.1.3]
* QJ852_16270: AMP-dependent synthetase/ligase [K01897; EC 6.2.1.3]
* QJ852_16785: AMP-binding protein [K01897; EC 6.2.1.3]
* QJ852_23475: AMP-binding protein [K01897; EC 6.2.1.3]
* QJ852_23855: AMP-binding protein [K01897; EC 6.2.1.3]
* QJ852_24870: AMP-binding protein [K01897; EC 6.2.1.3]
* QJ852_26545: AMP-binding protein [K01897; EC 6.2.1.3]
* QJ852_15775: ABC transporter ATP-binding protein [K01996]
* QJ852_03350: branched-chain amino acid ABC transporter substrate-binding protein [K01999]
* QJ852_24895: ABC transporter substrate-binding protein [K01999]
* QJ852_00485: ABC transporter substrate-binding protein [K02035]
* QJ852_01705: ABC transporter substrate-binding protein [K02035]
* QJ852_06900: ABC transporter permease subunit [K02053]
* QJ852_06890: extracellular solute-binding protein [K02055]
* secA (QJ852_19190): (GenBank) preprotein translocase subunit SecA [K03070; EC 7.4.2.8]
* secE (QJ852_22930): preprotein translocase subunit SecE [K03073]
* secG (QJ852_13370): preprotein translocase subunit SecG [K03075]
* secY (QJ852_06250): preprotein translocase subunit SecY [K03076]
* ffh (QJ852_09615): (GenBank) signal recognition particle protein [K03106; EC 3.6.5.4]
* ftsY (QJ852_09580): fused signal recognition particle receptor [K03110]
* yajC (QJ852_12960): preprotein translocase subunit YajC [K03210]
* yidC (QJ852_27235): YidC/Oxa1 family membrane protein insertase [K03217]
* ribD (QJ852_15020): (GenBank) bifunctional diaminohydroxyphosphoribosylaminopyrimidine deaminase/5-amino-6-(5-phosphoribosylamino)uracil reductase RibD [K11752; EC 3.5.4.26, 1.1.1.193]
* QJ852_01220: anthranilate synthase family protein [K13063; EC 2.6.1.86]
* QJ852_10835: MBL fold metallo-hydrolase [K13075; EC 3.1.1.81]

This pathway is Quorum sensing - Nocardioides sp. L-11A.
KEGG pathway nocd02024
Class: Cellular Processes > Cellular community - prokaryotes
